Riboflavin metabolism in an organism or community that the file does not name
Subsystem of 1496.17442.PATRIC.KEGGprot.bhi (csbl/cdifficile_diet_interactions), a genome-scale metabolic model of an organism or community that the file does not name. It holds 10 reactions and 15 genes.
The model file names no subsystems; reactions are grouped by the subsystem or pathway that their identifiers have in BiGG, VMH, KEGG or MetaCyc, so a group may be only a fragment of its pathway.
Gene identifiers with a prefix, such as arn:CGK93_10245, appear to be sequence matches in KEGG and can belong to other species.

1. GTP 7,8-8,9-dihydrolase (diphosphate-forming), EC 3.5.4.25
   3 H2O + GTP → 2,5-Diamino-6-(5'-phosphoribosylamino)-4-pyrimidineone + PPi + Formate + 3 H+  (cytosol)
   Genes: arn:CGK93_10245 or cdf:CD630_16980

2. 2,5-Diamino-6-hydroxy-4-(5-phosphoribosylamino)-pyrimidine 2-aminohydrolase, EC 3.5.4.26
   H2O + H+ + 2,5-Diamino-6-(5'-phosphoribosylamino)-4-pyrimidineone → 5-Amino-6--5-phosphoribosylaminouracil + NH3  (cytosol)
   Genes: marn:LN42_05125 or cdf:CD630_17000

3. 5-Amino-6-(5-Phosphoribitylamino)Uracil:Nadp+ 1'-Oxidoreductase, EC 1.1.1.193
   NADP + 5-Amino-6--5-phosphoribitylaminouracil ⇌ NADPH + H+ + 5-Amino-6--5-phosphoribosylaminouracil  (cytosol)
   Genes: marn:LN42_05125 or cdf:CD630_17000

4. 5-amino-6-(5-phosphoribitylamino)uracil phosphatase, EC 3.1.3.-, 3.1.3.104
   5-Amino-6--5-phosphoribitylaminouracil + H2O → Phosphate + 4--1-D-Ribitylamino-5-aminouracil  (cytosol)
   Genes: bso:BSNT_06749 or erm:EYR00_04730 or sje:AAV35_001515 or fpd:CTM68_09610 or ebm:SG0102_09960

5. 5-amino-6-(D-ribitylamino)uracil butanedionetransferase, EC 2.5.1.78
   4--1-D-Ribitylamino-5-aminouracil + 3-4-dihydroxy-2-butanone4-phosphate → 6-7-Dimethyl-8--1-D-ribityllumazine + 2 H2O + Phosphate + H+  (cytosol)
   Genes: cdf:CD630_16970

6. 6,7-Dimethyl-8-(1-D-ribityl)lumazine:6,7-dimethyl-8-(1-D-ribityl), EC 2.5.1.9
   H+ + 2 6-7-Dimethyl-8--1-D-ribityllumazine → Riboflavin + 4--1-D-Ribitylamino-5-aminouracil  (cytosol)
   Genes: cdf:CD630_16990

7. ATP:riboflavin 5'-phosphotransferase, EC 2.7.1.26
   ATP + Riboflavin ⇌ ADP + FMN  (cytosol)
   Genes: sbr:SY1_23010 or cdc:CD196_1177 or fsa:C5Q98_01020 or fpla:A4U99_08190

8. Fmn Hydrolase, EC 3.1.3.-, 3.1.3.102, 3.1.3.2
   H2O + FMN → Riboflavin + Phosphate + H+  (cytosol)
   Genes: erm:EYR00_04730 or ebm:SG0102_09960

9. ATP:FMN adenylyltransferase, EC 2.7.7.2
   ATP + FMN → PPi + FAD  (cytosol)
   Genes: sbr:SY1_23010 or cdc:CD196_1177 or fsa:C5Q98_01020 or fpla:A4U99_08190

10. 3,4-Dihydroxy-2-butanone 4-phosphate synthase, EC 4.1.99.12
   D-Ribulose5-phosphate → Formate + H+ + 3-4-dihydroxy-2-butanone4-phosphate  (cytosol)
   Genes: cdf:CD630_16980